# Cardiolipin Biosynthesis CL(a-13:0/a-13:0/i-15:0/a-17:0)[rac] (SMP0356321)

Organism: Homo sapiens
Category: Metabolite Pathway / Metabolic

## Description
Cardiolipin (CL) is an important component of the inner mitochondrial membrane where it constitutes about 20% of the total lipid composition. It is essential for the optimal function of numerous enzymes that are involved in mitochondrial energy metabolism (Wikipedia). Cardiolipin biosynthesis occurs mainly in the mitochondria, but there also exists an alternative synthesis route for CDP-diacylglycerol that takes place in the endoplasmic reticulum. This second route may supplement this pathway. All membrane-localized enzymes are coloured dark green in the image. First, dihydroxyacetone phosphate (or glycerone phosphate) from glycolysis is used by the cytosolic enzyme glycerol-3-phosphate dehydrogenase [NAD(+)] to synthesize sn-glycerol 3-phosphate. Second, the mitochondrial outer membrane enzyme glycerol-3-phosphate acyltransferase esterifies an acyl-group to the sn-1 position of sn-glycerol 3-phosphate to form 1-acyl-sn-glycerol 3-phosphate (lysophosphatidic acid or LPA). Third, the enzyme 1-acyl-sn-glycerol-3-phosphate acyltransferase converts LPA into phosphatidic acid (PA or 1,2-diacyl-sn-glycerol 3-phosphate) by esterifying an acyl-group to the sn-2 position of the glycerol backbone. PA is then transferred to the inner mitochondrial membrane to continue cardiolipin synthesis. Fourth, magnesium-dependent phosphatidate cytidylyltransferase catalyzes the conversion of PA into CDP-diacylglycerol. Fifth, CDP-diacylglycerol--glycerol-3-phosphate 3-phosphatidyltransferase synthesizes phosphatidylglycerophosphate (PGP). Sixth, phosphatidylglycerophosphatase and protein-tyrosine phosphatase dephosphorylates PGP to form phosphatidylglycerol (PG). Last, cardiolipin synthase catalyzes the synthesis of cardiolipin by transferring a phosphatidyl group from a second CDP-diacylglycerol to PG. It requires a divalent metal cation cofactor.

## Proteins
Glycerol-3-phosphate dehydrogenase [NAD(+)], cytoplasmic (GPD1, P21695); 1-Acyl-sn-glycerol-3-phosphate acyltransferase epsilon (AGPAT5, Q9NUQ2); Phosphatidate cytidylyltransferase 2 (CDS2, O95674); CDP-diacylglycerol--glycerol-3-phosphate 3-phosphatidyltransferase, mitochondrial (PGS1, Q32NB8); Phosphatidylglycerophosphatase and protein-tyrosine phosphatase 1 (PTPMT1, Q8WUK0); Cardiolipin synthase (CRLS1, Q9UJA2); Glycerol-3-phosphate acyltransferase

## Genes in the diagram
GPAM

## Metabolites
Anteisotridecanoyl-CoA; CDP-DG(a-13:0/a-13:0); CDP-DG(i-15:0/a-17:0); Coenzyme A; Cytidine monophosphate; Cytidine triphosphate; Dihydroxyacetone phosphate; Glycerol 3-phosphate; Hydrogen Ion; LysoPA(a-13:0/0:0); NAD; NADH; PA(a-13:0/a-13:0); PG(16:0/16:0); PGP(a-13:0/a-13:0); Phosphate; Pyrophosphate; Water

## Reactions among these elements
1. Dihydroxyacetone phosphate + NADH => Glycerol 3-phosphate + NAD; enzyme: Glycerol-3-phosphate dehydrogenase [NAD(+)], cytoplasmic (GPD1)
2. Anteisotridecanoyl-CoA + Glycerol 3-phosphate => Coenzyme A + LysoPA(a-13:0/0:0); enzyme: Glycerol-3-phosphate acyltransferase (GPAM)
3. LysoPA(a-13:0/0:0) + Anteisotridecanoyl-CoA => PA(a-13:0/a-13:0) + Coenzyme A; enzyme: 1-Acyl-sn-glycerol-3-phosphate acyltransferase epsilon (AGPAT5)
4. Cytidine triphosphate + PA(a-13:0/a-13:0) => Pyrophosphate + CDP-DG(a-13:0/a-13:0); enzyme: Phosphatidate cytidylyltransferase 2 (CDS2)
5. CDP-DG(a-13:0/a-13:0) + Glycerol 3-phosphate => PGP(a-13:0/a-13:0) + Cytidine monophosphate; enzyme: CDP-diacylglycerol--glycerol-3-phosphate 3-phosphatidyltransferase, mitochondrial (PGS1)

## References
PMID 16678169, PMID 21173190, PMID 22409430, PMID 16460752, PMID 24549054, PMID 7772607, PMID 14702039, PMID 17974005